One subsystem of AGORA 1.03 Collinsella intestinalis DSM 13280, a genome-scale metabolic model of Collinsella intestinalis DSM 13280: 10 reactions and 7 genes.

1. S-adenosylhomocysteine nucleosidase reversible, EC 3.2.2.9
   S-Adenosyl-L-homocysteine + H2O <=> Adenine + S-Ribosyl-L-homocysteine  (cytosol)
   Genes: 521003.7.peg.1303

2. O-acetylhomoserine (thiol)-lyase, EC 2.5.1.49
   O-Acetyl-L-homoserine + Hydrogen sulfide => acetate + H+ + L-homocysteine  (cytosol)
   Genes: 521003.7.peg.721

3. O-Acetyl-L-homoserine acetate-lyase
   O-Acetyl-L-homoserine + Reduced thioredoxin + thiosulfate(2-) <=> acetate + H+ + L-homocysteine + Sulfite + Oxidized thioredoxin  (cytosol)
   Genes: 521003.7.peg.721

4. cysteine synthase (Thiosulfate)
   O-Acetyl-L-serine + Reduced thioredoxin + thiosulfate(2-) <=> acetate + L-cysteine + H+ + Sulfite + Oxidized thioredoxin  (cytosol)
   Genes: 521003.7.peg.507

5. homoserine O-succinyltransferase, EC 2.3.1.46
   L-homoserine + Succinyl-CoA => CoA + O-Succinyl-L-homoserine  (cytosol)
   Genes: 521003.7.peg.440

6. O-succinylhomoserine lyase (H2S), irreversible, EC 2.5.1.-, 2.5.1.48
   Hydrogen sulfide + O-Succinyl-L-homoserine => H+ + L-homocysteine + Succinate  (cytosol)
   Genes: 521003.7.peg.721

7. Methionine Adenosyltransferase, EC 2.5.1.6
   ATP + H2O + L-methionine => S-Adenosyl-L-methionine + phosphate + Diphosphate  (cytosol)
   Genes: 521003.7.peg.1229

8. Serine acetyltransferase (EC 2.3.1.30)
   Acetyl-CoA + L-serine => O-Acetyl-L-serine + CoA  (cytosol)
   Genes: 521003.7.peg.1464

9. cysteine synthase, EC 2.5.1.47, 2.5.1.65
   O-Acetyl-L-serine + Hydrogen sulfide => acetate + L-cysteine + H+  (cytosol)
   Genes: 521003.7.peg.507

10. L-Serine Ammonia-Lyase Ec:4.3.1.17
   L-serine => Ammonium + pyruvate  (cytosol)
   Genes: 521003.7.peg.1232

Subsystem: Methionine and cysteine metabolism